90245.4 (emmamglass/PATHGENN): Alanine, aspartate and glutamate metabolism
Organism: Oligella urethralis
19 reactions and 24 genes.
The model file names no subsystems; reactions are grouped by the subsystem or pathway that their identifiers have in BiGG, VMH, KEGG or MetaCyc, so a group may be only a fragment of its pathway.
The model names genes by KEGG entries, such as pbm:CL52_11595. These are probably homologs, not this organism's own genes.

- L-Asparagine + H2O → NH3 + L-Aspartate in the cytosol. ASNN (EC 3.5.1.1, 3.5.1.38), encoded by pbm:CL52_11595 or our:CEQ07_00355 or mms:mma_1624.
- Citrulline + ATP + L-Aspartate → L-Argininosuccinate + PPi + AMP + 2 H+ in the cytosol. ARGSS (EC 6.3.4.5), encoded by our:CEQ07_04415.
- L-Argininosuccinate ⇌ L-Arginine + Fumarate in the cytosol. 2-(Nomega-L-arginino)succinate arginine-lyase (fumarate-forming) (EC 4.3.2.1), encoded by our:CEQ07_07295.
- L-Aspartate ⇌ NH3 + Fumarate in the cytosol. L-Aspartate ammonia-lyase (EC 3.5.1.38, 4.3.1.1), encoded by our:CEQ07_00075.
- 2-Oxoglutarate + L-Aspartate ⇌ L-Glutamate + Oxaloacetate in the cytosol. 2-oxoglutarate-glutamate aminotransferase (EC 2.6.1.1), encoded by hhl:Halha_0382.
- H2O + NAD + L-Glutamate ⇌ NADH + NH3 + 2-Oxoglutarate + H+ in the cytosol. L-Glutamate:NAD+ oxidoreductase (deaminating) (EC 1.4.1.2, 1.4.1.3, 1.4.1.4), encoded by our:CEQ07_04470.
- H2O + NADP + L-Glutamate ⇌ NADPH + NH3 + 2-Oxoglutarate + H+ in the cytosol. Glutamate Dehydrogenase 2 (EC 1.4.1.3, 1.4.1.4), encoded by our:CEQ07_04470 or sacz:AOT14_29160 or our:CEQ07_07905.
- GABA + 2-Oxoglutarate ⇌ 4-Oxobutanoate + L-Glutamate in the cytosol. Gaba Transaminase (EC 2.6.1.19), encoded by our:CEQ07_02040 or our:CEQ07_01280.
- L-Glutamine + D-fructose-6-phosphate ⇌ D-Glucosamine phosphate + L-Glutamate in the cytosol. Glucosamine--Fructose-6-Phosphate Aminotransferase (Isomerizing) (EC 2.6.1.16), encoded by our:CEQ07_04115.
- 2 H2O + NADP + 1-Pyrroline-5-carboxylate ⇌ NADPH + L-Glutamate + H+ in the cytosol. (S)-1-Pyrroline-5-Carboxylate:Nadp+ Oxidoreductase (EC 1.5.1.12), encoded by our:CEQ07_10650.
- 2 H2O + NAD + 1-Pyrroline-5-carboxylate ⇌ NADH + L-Glutamate + H+ in the cytosol. 1-Pyrroline-5-Carboxylate Dehydrogenase (EC 1.5.1.12), encoded by our:CEQ07_10650.
- ATP + NH3 + L-Glutamate → ADP + Phosphate + L-Glutamine + H+ in the cytosol. Glutamate-Ammonia Ligase (EC 6.3.1.2), encoded by our:CEQ07_05570.
- H2O + L-Glutamine → NH3 + L-Glutamate in the cytosol. GLUN (EC 3.5.1.2, 3.5.1.38, 6.3.5.4), encoded by haxi:HAALTHF_04080n or our:CEQ07_03245 or our:CEQ07_03240.
- 2-Oxoglutarate + L-Alanine ⇌ Pyruvate + L-Glutamate in the cytosol. ALT (EC 2.6.1.2), encoded by lhk:LHK_02491.
- H2O + NAD + L-Alanine ⇌ NADH + NH3 + Pyruvate + H+ in the cytosol. L-Alanine:NAD+ oxidoreductase (deaminating) (EC 1.4.1.1), encoded by avc:NCTC10951_01568.
- H2O + NADP + 4-Oxobutanoate ⇌ NADPH + Succinate + 2 H+ in the cytosol. Succinate-Semialdehyde Dehydrogenase (Nad(P)+) (EC 1.2.1.16, 1.2.1.79), encoded by our:CEQ07_00045 or our:CEQ07_01290.
- H2O + NAD + 4-Oxobutanoate ⇌ NADH + Succinate + 2 H+ in the cytosol. Succinate-semialdehyde dehydrogenase (EC 1.2.1.16, 1.2.1.24), encoded by our:CEQ07_00045 or our:CEQ07_01290.
- 2-Oxoglutaramate + H2O ⇌ NH3 + 2-Oxoglutarate in the cytosol. 2-Oxoglutaramate amidohydrolase (EC 3.5.1.-, 3.5.1.111, 3.5.1.3), encoded by hgn:E6W36_08880 or gtn:GTNG_0839.
- 2-Oxosuccinamate + H2O ⇌ NH3 + Oxaloacetate in the cytosol. 2-Oxosuccinamate amidohydrolase (EC 3.5.1.-, 3.5.1.3), encoded by hgn:E6W36_08880 or gtn:GTNG_0839.

Genes: haxi:HAALTHF_04080n, our:CEQ07_03245, our:CEQ07_03240, our:CEQ07_04415, our:CEQ07_04470, sacz:AOT14_29160, our:CEQ07_07905, pbm:CL52_11595, our:CEQ07_00355, mms:mma_1624, our:CEQ07_02040, our:CEQ07_01280, our:CEQ07_00045, our:CEQ07_01290, hgn:E6W36_08880, gtn:GTNG_0839, avc:NCTC10951_01568, our:CEQ07_07295, our:CEQ07_04115, our:CEQ07_10650, our:CEQ07_05570, hhl:Halha_0382, our:CEQ07_00075, lhk:LHK_02491